Pathway: Arginine and proline metabolism - Bifidobacterium animalis subsp. lactis B420
KEGG pathway blw00330
Organism: Bifidobacterium animalis subsp. lactis B420 (Prokaryotes > Bacteria > Actinomycetota > Bifidobacterium)
Derived from the reference map by orthology, which does not show that the pathway is active here.
Class: Metabolism > Amino acid metabolism

Proline biosynthesis, glutamate => proline (module M00015, complete in this genome)
1) L-Glutamate => L-Glutamyl 5-phosphate. ATP + L-Glutamate <=> ADP + L-Glutamyl 5-phosphate (R00239, EC 2.7.2.11). Catalysed by glutamate 5-kinase: W7Y_0306.
2) L-Glutamyl 5-phosphate => L-Glutamate 5-semialdehyde. L-Glutamate 5-semialdehyde + Orthophosphate + NADP+ <=> L-Glutamyl 5-phosphate + NADPH + H+ (R03313, EC 1.2.1.41). Catalysed by glutamate-5-semialdehyde dehydrogenase: W7Y_0742.
3) L-Glutamate 5-semialdehyde <=> (S)-1-Pyrroline-5-carboxylate. L-Glutamate 5-semialdehyde <=> (S)-1-Pyrroline-5-carboxylate + H2O (R03314). Non-enzymatic.
4) (S)-1-Pyrroline-5-carboxylate <=> L-Proline. L-Proline + NADP+ <=> (S)-1-Pyrroline-5-carboxylate + NADPH + H+ (R01251, EC 1.5.1.2). Catalysed by pyrroline-5-carboxylate reductase: W7Y_1056.

Further reactions
(S)-1-Pyrroline-5-carboxylate <=> L-Proline. L-Proline + NAD+ <=> (S)-1-Pyrroline-5-carboxylate + NADH + H+ (R01248, EC 1.5.1.2). Catalysed by pyrroline-5-carboxylate reductase: W7Y_1056.
L-1-Pyrroline-3-hydroxy-5-carboxylate => Hydroxyproline. Hydroxyproline + NAD+ <=> L-1-Pyrroline-3-hydroxy-5-carboxylate + NADH + H+ (R03291, EC 1.5.1.2). Catalysed by pyrroline-5-carboxylate reductase: W7Y_1056.
L-1-Pyrroline-3-hydroxy-5-carboxylate => Hydroxyproline. Hydroxyproline + NADP+ <=> L-1-Pyrroline-3-hydroxy-5-carboxylate + NADPH + H+ (R03293, EC 1.5.1.2). Catalysed by pyrroline-5-carboxylate reductase: W7Y_1056.
L-erythro-4-Hydroxyglutamate => (4R)-4-Hydroxy-2-oxoglutarate. L-erythro-4-Hydroxyglutamate + 2-Oxoglutarate <=> (4R)-4-Hydroxy-2-oxoglutarate + L-Glutamate (R05052, EC 2.6.1.1). Catalysed by aspartate aminotransferase: W7Y_0307; aspartate aminotransferase: W7Y_0254.

Modules complete in this genome
Proline biosynthesis, glutamate => proline (M00015)
